Lysine metabolism in Streptococcus pneumoniae CGSP14
Subsystem of AGORA2 Streptococcus pneumoniae CGSP14, a genome-scale metabolic model of Streptococcus pneumoniae CGSP14, version 2.01. It holds 8 reactions and 8 genes.

reaction | equation | compartment | EC | gene rule | PMID
4-hydroxy-tetrahydrodipicolinate synthase | L-Aspartate 4-semialdehyde + Pyruvate <=> 4-hydroxy-tetrahydrodipicolinate + H2O + H+ | cytosol | - | 516950.5.1069.peg or 516950.5.1916.peg | -
4-hydroxy-tetrahydrodipicolinate reductase | 4-hydroxy-tetrahydrodipicolinate + H+ + NADH <=> H2O + NAD+ + 2,3,4,5-Tetrahydrodipicolinate | cytosol | - | 516950.5.1650.peg | -
L,L-diaminopimelate aminotransferase (irreversible) | L-glutamate + H2O + H+ + 2,3,4,5-Tetrahydrodipicolinate => LL-2,6-Diaminoheptanedioate + 2-Oxoglutarate | cytosol | - | 516950.5.2210.peg | -
Acetyl-L,L-diaminopimelate aminotransferase | 2-Oxoglutarate + N6-Acetyl-LL-2,6-diaminoheptanedioate <=> N Acetyl L 2 amino 6 oxopimelate + L-glutamate | cytosol | 2.6.1.- | 516950.5.2209.peg | -
2,3,4,5-Tetrahydrodipicolinate conversion to L-2-Amino-6-oxopimelate (spontaneous) | H2O + H+ + 2,3,4,5-Tetrahydrodipicolinate => L-2-Amino-6-oxopimelate | cytosol | - | - | -
N-acetyl-L,L-diaminopimelate deacetylase irreversible | H2O + N6-Acetyl-LL-2,6-diaminoheptanedioate => LL-2,6-Diaminoheptanedioate + Acetate | cytosol | - | SPCG_RS10920 | -
diaminopimelate decarboxylase | meso-2,6-Diaminoheptanedioate + H+ => CO2 + L-lysine | cytosol | 4.1.1.20 | SPCG_RS10180 | -
lysine decarboxylase | H+ + L-lysine => 1,5-Diaminopentane + CO2 | cytosol | 4.1.1.18 | SPCG_RS04630 | -